fatty acid elongation -- saturated in Chlamydomonas reinhardtii
Subsystem of Chlamydomonas_reinhardtii_SEED_model (FarukEfe/McMasterU-iGEM-2025-Modelling), a genome-scale metabolic model of Chlamydomonas reinhardtii. It holds 6 reactions and 3 genes.
The model file names no subsystems; reactions are grouped by the subsystem or pathway that their identifiers have in BiGG, VMH, KEGG or MetaCyc, so a group may be only a fragment of its pathway.

reaction | equation | compartment | EC | gene rule | PMID
rxn18935_d0: beta hydroxybutyryl acyl carrier protein dehydrase d0 | Beta-3-hydroxybutyryl-ACPs => H2O + Crotonyl-ACPs | stroma_0 | 4.2.1.58 | Cre03.g208050.t1.2 | -
rxn18936_d0: (3R)-3-hydroxyoctanoyl-[acyl-carrier protein] hydro-lyase (oct-2-enoyl-[acyl-carrier protein]-forming) | 3-Hydroxy-octanoyl-ACPs <=> H2O + (2E)-Octenoyl-[acp] | stroma_0 | 4.2.1.59 | Cre03.g208050.t1.2 | -
rxn25661_d0: 3-oxo-cis-vaccenoyl-[acyl-carrier protein] reductase | NADP + (R)-3-hydroxy-cis-vacc-11-enoyl-[acp] <=> NADPH + H+ + 3-oxo-cis-vaccenoyl-ACPs | stroma_0 | 1.1.1.100 | Cre07.g315750.t1.2 or Cre03.g172000.t1.2 | -
rxn25662_d0: 3-hydroxy-cis-vaccenoyl-[acyl-carrier protein] dehydratase | (R)-3-hydroxy-cis-vacc-11-enoyl-[acp] => H2O + a ( 2-trans-11-cis)-octadeca-2,11-dienoyl-[acyl-carrier protein] | stroma_0 | 4.2.1.61 | Cre03.g208050.t1.2 | -
rxn25718_d0: 3-oxo-stearoyl-[acyl-carrier protein] reductase | NADP + O-(S-3R-hydroxyoctadecanoylpantetheine-4'-phosphoryl)-L-serine residue <=> NADPH + H+ + 3-Oxostearoyl-[acp] | stroma_0 | 1.1.1.100 | Cre07.g315750.t1.2 or Cre03.g172000.t1.2 | -
rxn25719_d0: 3-hydroxystearoyl-[acyl-carrier protein] dehydratase | O-(S-3R-hydroxyoctadecanoylpantetheine-4'-phosphoryl)-L-serine residue <=> H2O + (2E)-Octadecenoyl-[acp] | stroma_0 | 4.2.1.59 | Cre03.g208050.t1.2 | -